Pathway: Two-component system - Pseudomonas putida BIRD-1
KEGG pathway ppb02020
Organism: Pseudomonas putida BIRD-1 (Prokaryotes > Bacteria > other Gammaproteobacteria > Pseudomonas)
Genes are placed on KEGG's reference pathway by orthology. The organism may not use every step.
Class: Environmental Information Processing > Signal transduction

Interactions and regulation (reference wiring, genes placed by orthology)
  Key: -> activation, -| inhibition, => induced expression, =| repressed expression, --- binding, -+- dissociation, ..> indirect effect, -/- lost interaction, ... state change.
  Orthophosphate is linked to PPUBIRD1_5113 [phoR] (relation type not given)
  PPUBIRD1_5113 [phoR] -> phoB (phosphorylation)
  Magnesium cation is linked to phoQ (relation type not given)
  phoQ -> PPUBIRD1_1227 [phoP] (phosphorylation)
  Polymyxin B is linked to phoQ (relation type not given)
  Potassium cation is linked to envZ (relation type not given)
  envZ -> ompR (phosphorylation)
  PPUBIRD1_1223 [rstB] -> PPUBIRD1_1222 [rstA] (phosphorylation)
  PPUBIRD1_0365 [creC] -> PPUBIRD1_0364 [creB] (phosphorylation)
  PPUBIRD1_1396 [cpxR] => algY
  D-Glucose is linked to PPUBIRD1_3658 [rcsC]/PPUBIRD1_3660 [rcsC] (relation type not given)
  csrA/PPUBIRD1_3867 [csrA]/PPUBIRD1_1948 [csrA] => gacS
  gacS -> gacA/PPUBIRD1_3004 [uvrY] (phosphorylation)
  Copper is linked to PPUBIRD1_3497 [cusS] (relation type not given)
  PPUBIRD1_3497 [cusS] -> PPUBIRD1_3496 [cusR] (phosphorylation)
  PPUBIRD1_2376 [evgS]/PPUBIRD1_3552 [evgS] -> PPUBIRD1_2377 [evgA]/PPUBIRD1_3551 [evgA]/PPUBIRD1_1140 [evgA] (phosphorylation)
  L-Noradrenaline/L-Adrenaline -> PPUBIRD1_2958 [qseC]/PPUBIRD1_1625 [qseC]
  PPUBIRD1_2958 [qseC]/PPUBIRD1_1625 [qseC] -> PPUBIRD1_2959 [qseB]/PPUBIRD1_1624 [qseB] (phosphorylation)
  PPUBIRD1_2959 [qseB]/PPUBIRD1_1624 [qseB] => PPUBIRD1_1465 [fliC]; fliA; motC/PPUBIRD1_4692 [motA]
  Potassium cation -> kdpD
  kdpD -> PPUBIRD1_1695 [kdpE] (phosphorylation)
  PPUBIRD1_1695 [kdpE] => kdpA; kdpC
  PPUBIRD1_4136 [tctE] -> tctD (phosphorylation)
  tctD => PPUBIRD1_4141 [tctA]; PPUBIRD1_4140 [tctB]; PPUBIRD1_4139 [tctC]
  L-Noradrenaline/L-Adrenaline is linked to PPUBIRD1_2958 [qseC]/PPUBIRD1_1625 [qseC] (relation type not given)
  Fe-enterobactin is linked to pfeS/PPUBIRD1_3964 [pfeS] (relation type not given)
  pfeS/PPUBIRD1_3964 [pfeS] -> PPUBIRD1_3965 [pfeR]/PPUBIRD1_0574 [pfeR] (phosphorylation)
  PPUBIRD1_3965 [pfeR]/PPUBIRD1_0574 [pfeR] => fepA
  pprA => PPUBIRD1_4273 [algD]

Genes
  PPUBIRD1_5113: Phosphate regulon sensor protein phoR [K07636; EC 2.7.13.3]
  phoB (PPUBIRD1_5112): PhoB [K07657]
  PPUBIRD1_5121: Phosphate binding protein [K02040]
  PPUBIRD1_3020: Phosphate ABC transporter, periplasmic phosphate-binding protein [K02040]
  PPUBIRD1_1961: OmpA/MotB domain protein [K02040]
  phoQ (PPUBIRD1_1228): PhoQ [K07637; EC 2.7.13.3]
  PPUBIRD1_1227: Two component transcriptional regulator [K07660]
  envZ (PPUBIRD1_0274): EnvZ [K07638; EC 2.7.13.3]
  ompR (PPUBIRD1_0273): OmpR [K07659]
  PPUBIRD1_1396: Winged helix family two component transcriptional regulator [K07662]
  PPUBIRD1_1223: Integral membrane sensor signal transduction histidine kinase [K07639; EC 2.7.13.3]
  PPUBIRD1_1222: Two component transcriptional regulator [K07661]
  algY (PPUBIRD1_4126): AlgY [K04771; EC 3.4.21.107]
  PPUBIRD1_0365: Sensory histidine kinase CreC [K07641; EC 2.7.13.3]
  PPUBIRD1_0364: DNA-binding response regulator CreB [K07663]
  PPUBIRD1_2207: Efflux transporter, RND family, MFP subunit [K07799]
  PPUBIRD1_2208: Multidrug resistance protein mdtB [K07788]
  PPUBIRD1_2209: Multidrug resistance protein mdtC [K07789]
  PPUBIRD1_3497: Heavy metal sensor signal transduction histidine kinase [K07644; EC 2.7.13.3]
  PPUBIRD1_3496: Two component heavy metal response transcriptional regulator [K07665]
  PPUBIRD1_2958: Sensor histidine kinase [K07645; EC 2.7.13.3]
  PPUBIRD1_1625: Integral membrane sensor signal transduction histidine kinase [K07645; EC 2.7.13.3]
  PPUBIRD1_2959: DNA-binding response regulator [K07666]
  PPUBIRD1_1624: Winged helix family two component transcriptional regulator [K07666]
  PPUBIRD1_1465: Flagellin [K02406]
  fliA (PPUBIRD1_1510): FliA [K02405]
  PPUBIRD1_4692: Flagellar motor protein MotA [K02556]
  motC (PPUBIRD1_1515): MotC [K02556]
  kdpD (PPUBIRD1_1694): KdpD [K07646; EC 2.7.13.3]
  PPUBIRD1_1695: Two component transcriptional regulator [K07667]
  kdpA (PPUBIRD1_1690): KdpA [K01546]
  PPUBIRD1_1692: Potassium-transporting ATPase
  kdpC (PPUBIRD1_1693): KdpC [K01548]
  PPUBIRD1_4136: Integral membrane sensor signal transduction histidine kinase [K07649; EC 2.7.13.3]
  tctD (PPUBIRD1_4137): TctD [K07774]
  PPUBIRD1_4141: Hypothetical protein, conserved [K07793]
  PPUBIRD1_4140: Tricarboxylate transport protein TctB, putative [K07794]
  PPUBIRD1_4139: Hypothetical protein, conserved [K07795]
  PPUBIRD1_0137: Cytochrome oxidase assembly [K02259; EC 1.17.99.9]
  dnaA (PPUBIRD1_0074): DnaA [K02313]
  PPUBIRD1_1238: Hypothetical protein, conserved [K14205; EC 2.3.2.3]
  oprD (PPUBIRD1_1242): OprD [K18093; EC 3.4.21.-]
  PPUBIRD1_5044: Porin, putative [K18093; EC 3.4.21.-]
  pfeS (PPUBIRD1_0573): PfeS [K19609; EC 2.7.13.3]
  PPUBIRD1_3964: Integral membrane sensor signal transduction histidine kinase [K19609; EC 2.7.13.3]
  PPUBIRD1_3965: Two component transcriptional regulator [K19610]
  PPUBIRD1_0574: Two component transcriptional regulator [K19610]
  fepA (PPUBIRD1_3412): FepA [K19611]
  pprA (PPUBIRD1_0215): PprA [K08083]
  PPUBIRD1_4273: GDP-mannose 6-dehydrogenase [K00066; EC 1.1.1.132]
  PPUBIRD1_3005: Integral membrane sensor signal transduction histidine kinase [K07675; EC 2.7.13.3]
  PPUBIRD1_3658: Histidine kinase [K07677; EC 2.7.13.3]
  PPUBIRD1_3660: Multi-sensor hybrid histidine kinase [K07677; EC 2.7.13.3]
  PPUBIRD1_3661: Two component LuxR family transcriptional regulator [K07687]
  gacS (PPUBIRD1_3966): GacS [K07678; EC 2.7.13.3]
  gacA (PPUBIRD1_1751): GacA [K07689]
  PPUBIRD1_3004: Two component LuxR family transcriptional regulator [K07689]
  PPUBIRD1_3867: Carbon storage regulator, CsrA [K03563]
  csrA (PPUBIRD1_1431): CsrA [K03563]
  PPUBIRD1_1948: CsrA-like carbon storage regulator [K03563]
  PPUBIRD1_2376: Hpt sensor hybrid histidine kinase [K07679; EC 2.7.13.3]
  PPUBIRD1_3552: Virulence sensor protein bvgS [K07679; EC 2.7.13.3]
  PPUBIRD1_2377: LuxR family DNA-binding response regulator [K07690]
  PPUBIRD1_3551: Two component LuxR family transcriptional regulator [K07690]
  PPUBIRD1_1140: Two component LuxR family transcriptional regulator [K07690]
  ampC (PPUBIRD1_2858): AmpC [K01467; EC 3.5.2.6]
